retinoate biosynthesis I in an organism or community that the file does not name
Subsystem of Leptolyngbya_sp.O-77 (paromita98/RECONSTRUCTION-OF-GENOME-SCALE-METABOLIC-MODEL), a genome-scale metabolic model of an organism or community that the file does not name. It holds 3 reactions and 6 genes.

reaction | equation | compartment | EC | gene rule | PMID
rxn01530_c0: Retinol:NAD+ oxidoreductase | NAD + Retinol <-> H+ + NADH + Retinal | cytosol | 1.1.1.1 | NZ_AP017367_1_4647411_4644808 | -
rxn01529_c0: retinal:NAD+ oxidoreductase | H2O + NAD + Retinal <-> 2 H+ + NADH + Tretin M | cytosol | 1.2.1.36 | NZ_AP017367_1_1610147_1608759 or NZ_AP017367_1_2937653_2939086 or NZ_AP017367_1_3377048_3378463 or NZ_AP017367_1_3406301_3404772 or NZ_AP017367_1_834829_833447 | -
rxn11896_c0: retinal:NAD+ oxidoreductase | H2O + NAD + 9-cis-Retinal <-> 2 H+ + NADH + 9-cis-Retinoic acid | cytosol | 1.2.1.36 | NZ_AP017367_1_1610147_1608759 or NZ_AP017367_1_2937653_2939086 or NZ_AP017367_1_3377048_3378463 or NZ_AP017367_1_3406301_3404772 or NZ_AP017367_1_834829_833447 | -

Genes: NZ_AP017367_1_1610147_1608759, NZ_AP017367_1_2937653_2939086, NZ_AP017367_1_3377048_3378463, NZ_AP017367_1_3406301_3404772, NZ_AP017367_1_834829_833447, NZ_AP017367_1_4647411_4644808